A KEGG organism pathway
Organism: Bacillus megaterium NBRC 15308 = ATCC 14581 (Prokaryotes > Bacteria > Bacilli > Priestia) (part 1 of 2)
Projected from a reference pathway through KEGG orthologs, so not all of it need apply to this organism.

[Reaction sequence 1]
1) Cob(II)yrinate a,c diamide => Adenosyl cobyrinate a,c diamide. 2 ATP + 2 Cob(II)yrinate a,c diamide + [Reduced NADPH---hemoprotein reductase] <=> 2 Triphosphate + 2 Adenosyl cobyrinate a,c diamide + [Oxidized NADPH---hemoprotein reductase] (R12184, EC 2.5.1.17). Catalysed by cob(I)alamin adenosyltransferase: yvqK (BG04_4302); cob(I)alamin adenosyltransferase: cobO (BG04_5062).
2) Adenosyl cobyrinate a,c diamide => Adenosyl cobyrinate hexaamide. Adenosyl cobyrinate a,c diamide + 4 L-Glutamine + 4 ATP + 4 H2O <=> Adenosyl cobyrinate hexaamide + 4 L-Glutamate + 4 Orthophosphate + 4 ADP (R05225, EC 6.3.5.10). Catalysed by adenosylcobyric acid synthase: cobQ (BG04_5465).
3) Adenosyl cobyrinate hexaamide => Adenosyl cobinamide. ATP + Adenosyl cobyrinate hexaamide + (R)-1-Aminopropan-2-ol <=> ADP + Orthophosphate + Adenosyl cobinamide (R07302, EC 6.3.1.10). Catalysed by adenosylcobinamide-phosphate synthase: cobD (BG04_4296).
4) Adenosyl cobinamide => Adenosyl cobinamide phosphate. Adenosyl cobinamide + ATP <=> Adenosyl cobinamide phosphate + ADP (R05221, EC 2.7.1.156). Catalysed by adenosylcobinamide kinase / adenosylcobinamide-phosphate guanylyltransferase: BG04_4298, BG04_4301. Alternatively: Adenosyl cobinamide + GTP <=> Adenosyl cobinamide phosphate + GDP (R06558, EC 2.7.1.156). Catalysed by adenosylcobinamide kinase / adenosylcobinamide-phosphate guanylyltransferase: BG04_4298, BG04_4301.
Alternative to steps 3-4: Adenosyl cobyrinate hexaamide => Adenosyl cobinamide phosphate. Adenosyl cobyrinate hexaamide + D-1-Aminopropan-2-ol O-phosphate + ATP <=> Adenosyl cobinamide phosphate + ADP + Orthophosphate (R06529, EC 6.3.1.10). Catalysed by adenosylcobinamide-phosphate synthase: cobD.
5) Adenosyl cobinamide phosphate => Adenosine-GDP-cobinamide. Adenosyl cobinamide phosphate + GTP <=> Adenosine-GDP-cobinamide + Diphosphate (R05222, EC 2.7.7.62). Catalysed by adenosylcobinamide kinase / adenosylcobinamide-phosphate guanylyltransferase: BG04_4298, BG04_4301.
6) New starting compound: Dimethylbenzimidazole => N1-(5-Phospho-alpha-D-ribosyl)-5,6-dimethylbenzimidazole. Nicotinate D-ribonucleotide + Dimethylbenzimidazole <=> Nicotinate + N1-(5-Phospho-alpha-D-ribosyl)-5,6-dimethylbenzimidazole + H+ (R04148, EC 2.4.2.21). Catalysed by nicotinate-nucleotide--dimethylbenzimidazole phosphoribosyltransferase: cobT (BG04_5571).
7) N1-(5-Phospho-alpha-D-ribosyl)-5,6-dimethylbenzimidazole => alpha-Ribazole. N1-(5-Phospho-alpha-D-ribosyl)-5,6-dimethylbenzimidazole + H2O <=> alpha-Ribazole + Orthophosphate (R04594, EC 3.1.3.73). Catalysed by alpha-ribazole phosphatase: BG04_4300.
8) Adenosine-GDP-cobinamide + alpha-Ribazole => Cobamide coenzyme. Cobamide coenzyme + GMP <=> Adenosine-GDP-cobinamide + alpha-Ribazole (R05223, EC 2.7.8.26). Catalysed by adenosylcobinamide-GDP ribazoletransferase: cobS (BG04_4299).

[Reaction sequence 2]
1) Malonyl-[acyl-carrier protein] => Malonyl-[acp] methyl ester. S-Adenosyl-L-methionine + Malonyl-[acyl-carrier protein] <=> S-Adenosyl-L-homocysteine + Malonyl-[acp] methyl ester (R09543, EC 2.1.1.197). Catalysed by malonyl-CoA O-methyltransferase: bioC (BG04_632).
2) Malonyl-[acp] methyl ester => 3-Ketoglutaryl-[acp] methyl ester. Malonyl-[acp] methyl ester + Malonyl-[acyl-carrier protein] <=> 3-Ketoglutaryl-[acp] methyl ester + CO2 + Acyl-carrier protein (R10115, EC 2.3.1.179). Catalysed by 3-oxoacyl-[acyl-carrier-protein] synthase II: fabF (BG04_2987).
3) 3-Ketoglutaryl-[acp] methyl ester => 3-Hydroxyglutaryl-[acp] methyl ester. 3-Ketoglutaryl-[acp] methyl ester + NADPH + H+ <=> 3-Hydroxyglutaryl-[acp] methyl ester + NADP+ (R10116, EC 1.1.1.100). Catalysed by 3-oxoacyl-[acyl-carrier protein] reductase: BG04_1042, fabG (BG04_1138), BG04_2548, BG04_2930, BG04_356, BG04_3604, BG04_4321, BG04_4495, BG04_5184.
4) 3-Hydroxyglutaryl-[acp] methyl ester => Enoylglutaryl-[acp] methyl ester. 3-Hydroxyglutaryl-[acp] methyl ester <=> Enoylglutaryl-[acp] methyl ester + H2O (R10117, EC 4.2.1.59). Catalysed by 3-hydroxyacyl-[acyl-carrier-protein] dehydratase: fabZ (BG04_2131), fabZ (BG04_4829), fabZ (BG04_5699).
5) Enoylglutaryl-[acp] methyl ester => Glutaryl-[acp] methyl ester. Enoylglutaryl-[acp] methyl ester + NADPH + H+ <=> Glutaryl-[acp] methyl ester + NADP+ (R10118, EC 1.3.1.10). Catalysed by enoyl-[acyl-carrier protein] reductase I: BG04_262.
6) Glutaryl-[acp] methyl ester => 3-Ketopimeloyl-[acp] methyl ester. Glutaryl-[acp] methyl ester + Malonyl-[acyl-carrier protein] <=> 3-Ketopimeloyl-[acp] methyl ester + CO2 + Acyl-carrier protein (R10119, EC 2.3.1.179). Catalysed by 3-oxoacyl-[acyl-carrier-protein] synthase II: fabF.
7) 3-Ketopimeloyl-[acp] methyl ester => 3-Hydroxypimeloyl-[acp] methyl ester. 3-Ketopimeloyl-[acp] methyl ester + NADPH + H+ <=> 3-Hydroxypimeloyl-[acp] methyl ester + NADP+ (R10120, EC 1.1.1.100). Catalysed by 3-oxoacyl-[acyl-carrier protein] reductase: BG04_1042, fabG, BG04_2548, BG04_2930, BG04_356, BG04_3604, BG04_4321, BG04_4495, BG04_5184.
8) 3-Hydroxypimeloyl-[acp] methyl ester => Enoylpimeloyl-[acp] methyl ester. 3-Hydroxypimeloyl-[acp] methyl ester <=> Enoylpimeloyl-[acp] methyl ester + H2O (R10121, EC 4.2.1.59). Catalysed by 3-hydroxyacyl-[acyl-carrier-protein] dehydratase: fabZ.
9) Enoylpimeloyl-[acp] methyl ester => Pimeloyl-[acyl-carrier protein] methyl ester. Enoylpimeloyl-[acp] methyl ester + NADPH + H+ <=> Pimeloyl-[acyl-carrier protein] methyl ester + NADP+ (R10122, EC 1.3.1.10). Catalysed by enoyl-[acyl-carrier protein] reductase I: BG04_262.
10) Pimeloyl-[acyl-carrier protein] methyl ester => Pimeloyl-[acyl-carrier protein]. Pimeloyl-[acyl-carrier protein] methyl ester + H2O <=> Pimeloyl-[acyl-carrier protein] + Methanol (R09725, EC 3.1.1.85). Catalysed by pimeloyl-[acyl-carrier protein] methyl ester esterase: BG04_631.

[Reaction sequence 3]
1) GTP => 2,5-Diamino-6-(5-phospho-D-ribosylamino)pyrimidin-4(3H)-one. GTP + 4 H2O <=> Formate + 2,5-Diamino-6-(5-phospho-D-ribosylamino)pyrimidin-4(3H)-one + 2 Orthophosphate (R00425, EC 3.5.4.25). Catalysed by GTP cyclohydrolase II: BG04_4261; 3,4-dihydroxy 2-butanone 4-phosphate synthase / GTP cyclohydrolase II: ribA (BG04_3592).
2) 2,5-Diamino-6-(5-phospho-D-ribosylamino)pyrimidin-4(3H)-one => 5-Amino-6-(5'-phosphoribosylamino)uracil. 2,5-Diamino-6-(5-phospho-D-ribosylamino)pyrimidin-4(3H)-one + H2O <=> 5-Amino-6-(5'-phosphoribosylamino)uracil + Ammonia (R03459, EC 3.5.4.26). Catalysed by diaminohydroxyphosphoribosylaminopyrimidine deaminase / 5-amino-6-(5-phosphoribosylamino)uracil reductase: ribD (BG04_4262).
3) 5-Amino-6-(5'-phosphoribosylamino)uracil => 5-Amino-6-(5'-phospho-D-ribitylamino)uracil. 5-Amino-6-(5'-phospho-D-ribitylamino)uracil + NADP+ <=> 5-Amino-6-(5'-phosphoribosylamino)uracil + NADPH + H+ (R03458, EC 1.1.1.193). Catalysed by diaminohydroxyphosphoribosylaminopyrimidine deaminase / 5-amino-6-(5-phosphoribosylamino)uracil reductase: ribD.
4) 5-Amino-6-(5'-phospho-D-ribitylamino)uracil => 5-Amino-6-(1-D-ribitylamino)uracil. 5-Amino-6-(5'-phospho-D-ribitylamino)uracil + H2O <=> 5-Amino-6-(1-D-ribitylamino)uracil + Orthophosphate (R07280, EC 3.1.3.104). Catalysed by 5-amino-6-(5-phospho-D-ribitylamino)uracil phosphatase: BG04_2963, BG04_4272.
5) New starting compound: D-Ribulose 5-phosphate => L-3,4-Dihydroxybutan-2-one 4-phosphate. D-Ribulose 5-phosphate <=> L-3,4-Dihydroxybutan-2-one 4-phosphate + Formate (R07281, EC 4.1.99.12). Catalysed by 3,4-dihydroxy 2-butanone 4-phosphate synthase / GTP cyclohydrolase II: ribA.
6) 5-Amino-6-(1-D-ribitylamino)uracil + L-3,4-Dihydroxybutan-2-one 4-phosphate => 6,7-Dimethyl-8-(D-ribityl)lumazine. 5-Amino-6-(1-D-ribitylamino)uracil + L-3,4-Dihydroxybutan-2-one 4-phosphate <=> 6,7-Dimethyl-8-(D-ribityl)lumazine + 2 H2O + Orthophosphate (R04457, EC 2.5.1.78). Catalysed by 6,7-dimethyl-8-ribityllumazine synthase: ribH (BG04_3593).
7) 6,7-Dimethyl-8-(D-ribityl)lumazine => Riboflavin. 2 6,7-Dimethyl-8-(D-ribityl)lumazine <=> Riboflavin + 5-Amino-6-(1-D-ribitylamino)uracil (R00066, EC 2.5.1.9). Catalysed by riboflavin synthase: ribE (BG04_3591).
8) Riboflavin => FMN. ATP + Riboflavin <=> ADP + FMN (R00549, EC 2.7.1.26). Catalysed by riboflavin kinase: BG04_4372; riboflavin kinase / FMN adenylyltransferase: ribF (BG04_1064), BG04_469.
9) FMN => FAD. ATP + FMN <=> Diphosphate + FAD (R00161, EC 2.7.7.2). Catalysed by riboflavin kinase / FMN adenylyltransferase: ribF, BG04_469.

[Reaction sequence 4]
1) Chorismate <=> Isochorismate (R01717, EC 5.4.4.2). Catalysed by menaquinone-specific isochorismate synthase: BG04_1881.
2) Isochorismate => 2-Succinyl-5-enolpyruvyl-6-hydroxy-3-cyclohexene-1-carboxylate. Isochorismate + 2-Oxoglutarate <=> 2-Succinyl-5-enolpyruvyl-6-hydroxy-3-cyclohexene-1-carboxylate + CO2 (R08165, EC 2.2.1.9). Catalysed by 2-succinyl-5-enolpyruvyl-6-hydroxy-3-cyclohexene-1-carboxylate synthase: menD (BG04_1880).
3) 2-Succinyl-5-enolpyruvyl-6-hydroxy-3-cyclohexene-1-carboxylate => (1R,6R)-6-Hydroxy-2-succinylcyclohexa-2,4-diene-1-carboxylate. 2-Succinyl-5-enolpyruvyl-6-hydroxy-3-cyclohexene-1-carboxylate <=> (1R,6R)-6-Hydroxy-2-succinylcyclohexa-2,4-diene-1-carboxylate + Pyruvate (R08166, EC 4.2.99.20). Catalysed by 2-succinyl-6-hydroxy-2,4-cyclohexadiene-1-carboxylate synthase: menH (BG04_1879).
4) (1R,6R)-6-Hydroxy-2-succinylcyclohexa-2,4-diene-1-carboxylate => 2-Succinylbenzoate. 2-Succinylbenzoate + H2O <=> (1R,6R)-6-Hydroxy-2-succinylcyclohexa-2,4-diene-1-carboxylate (R04031, EC 4.2.1.113). Catalysed by o-succinylbenzoate synthase: menC (BG04_1876), menC (BG04_3354).
5) 2-Succinylbenzoate => 2-Succinylbenzoyl-CoA. ATP + 2-Succinylbenzoate + CoA <=> AMP + Diphosphate + 2-Succinylbenzoyl-CoA (R04030, EC 6.2.1.26). Catalysed by o-succinylbenzoate---CoA ligase: menE (BG04_1877).
6) 2-Succinylbenzoyl-CoA => 1,4-Dihydroxy-2-naphthoyl-CoA. 2-Succinylbenzoyl-CoA <=> 1,4-Dihydroxy-2-naphthoyl-CoA + H2O (R07263, EC 4.1.3.36). Catalysed by naphthoate synthase: menB (BG04_1878).
7) 1,4-Dihydroxy-2-naphthoyl-CoA => 1,4-Dihydroxy-2-naphthoate. 1,4-Dihydroxy-2-naphthoyl-CoA + H2O <=> 1,4-Dihydroxy-2-naphthoate + CoA (R07262, EC 3.1.2.28). Catalysed by 1,4-dihydroxy-2-naphthoyl-CoA hydrolase: BG04_1945.
8) 1,4-Dihydroxy-2-naphthoate + all-trans-Polyprenyl diphosphate => Demethylmenaquinol. all-trans-Polyprenyl diphosphate + 1,4-Dihydroxy-2-naphthoate <=> Demethylmenaquinol + Diphosphate + CO2 (R10757, EC 2.5.1.74). Catalysed by 1,4-dihydroxy-2-naphthoate polyprenyltransferase: menA (BG04_4634).
9) Demethylmenaquinol => Menaquinol. Demethylmenaquinol + S-Adenosyl-L-methionine <=> Menaquinol + S-Adenosyl-L-homocysteine (R09736, EC 2.1.1.163). Catalysed by demethylmenaquinone methyltransferase / 2-methoxy-6-polyprenyl-1,4-benzoquinol methylase: menG (BG04_1248).

[Reaction sequence 5]
1) L-Glutamyl-tRNA(Glu) => (S)-4-Amino-5-oxopentanoate. L-Glutamyl-tRNA(Glu) + NADPH + H+ <=> (S)-4-Amino-5-oxopentanoate + tRNA(Glu) + NADP+ (R04109, EC 1.2.1.70). Catalysed by glutamyl-tRNA reductase: hemA (BG04_1677).
2) (S)-4-Amino-5-oxopentanoate => 5-Aminolevulinate. 5-Aminolevulinate <=> (S)-4-Amino-5-oxopentanoate (R02272, EC 5.4.3.8). Catalysed by glutamate-1-semialdehyde 2,1-aminomutase: hemL (BG04_1672), hemL (BG04_2701).
3) 5-Aminolevulinate => Porphobilinogen. 2 5-Aminolevulinate <=> Porphobilinogen + 2 H2O (R00036, EC 4.2.1.24). Catalysed by porphobilinogen synthase: BG04_1673.
4) Porphobilinogen => Hydroxymethylbilane. 4 Porphobilinogen + H2O <=> Hydroxymethylbilane + 4 Ammonia (R00084, EC 2.5.1.61). Catalysed by hydroxymethylbilane synthase: hemC (BG04_1675).
5) Hydroxymethylbilane => Uroporphyrinogen III. Hydroxymethylbilane <=> Uroporphyrinogen III + H2O (R03165, EC 4.2.1.75). Catalysed by uroporphyrinogen-III synthase: BG04_1674, BG04_4132, BG04_4864.
6) Uroporphyrinogen III => Coproporphyrinogen III. Uroporphyrinogen III <=> Coproporphyrinogen III + 4 CO2 (R03197, EC 4.1.1.37). Catalysed by uroporphyrinogen decarboxylase: hemE (BG04_2890).
7) Coproporphyrinogen III => Coproporphyrin III. Coproporphyrinogen III + 3 Oxygen <=> Coproporphyrin III + 3 Hydrogen peroxide (R04178, EC 1.3.3.15). Catalysed by protoporphyrinogen/coproporphyrinogen III oxidase: hemG (BG04_2892), hemG (BG04_892).
8) Coproporphyrin III => Fe-coproporphyrin III. Fe-coproporphyrin III + 2 H+ <=> Coproporphyrin III + Fe2+ (R11329, EC 4.99.1.9). Catalysed by protoporphyrin/coproporphyrin ferrochelatase: hemH (BG04_2891).
9) Fe-coproporphyrin III => Heme. Fe-coproporphyrin III + 2 Hydrogen peroxide <=> Heme + 2 CO2 + 4 H2O (R11522, EC 1.3.98.5). Catalysed by hydrogen peroxide-dependent heme synthase: BG04_2197.

[Reaction sequence 6]
1) L-Glutamyl-tRNA(Glu) => (S)-4-Amino-5-oxopentanoate. Reaction R04109 (hemA), as in step 1 of reaction sequence 5.
2) (S)-4-Amino-5-oxopentanoate => 5-Aminolevulinate. Reaction R02272 (hemL), as in step 2 of reaction sequence 5.
3) 5-Aminolevulinate => Porphobilinogen. Reaction R00036 (BG04_1673), as in step 3 of reaction sequence 5.
4) Porphobilinogen => Hydroxymethylbilane. Reaction R00084 (hemC), as in step 4 of reaction sequence 5.
5) Hydroxymethylbilane => Uroporphyrinogen III. Reaction R03165 (BG04_1674, BG04_4132, BG04_4864), as in step 5 of reaction sequence 5.
6) Uroporphyrinogen III => Precorrin 2. 2 S-Adenosyl-L-methionine + Uroporphyrinogen III <=> 2 S-Adenosyl-L-homocysteine + Precorrin 2 (R03194, EC 2.1.1.107). Catalysed by uroporphyrin-III C-methyltransferase: cobA (BG04_1916), cobA (BG04_3457), cobA (BG04_5065).
7) Precorrin 2 => Sirohydrochlorin. Precorrin 2 + NAD+ <=> Sirohydrochlorin + NADH + H+ (R03947, EC 1.3.1.76). Catalysed by precorrin-2 dehydrogenase: sirC (BG04_1914).
8) Sirohydrochlorin => Siroheme. Siroheme + 2 H+ <=> Fe2+ + Sirohydrochlorin (R02864, EC 4.99.1.4). Catalysed by sirohydrochlorin ferrochelatase: BG04_1915.

[Reaction sequence 7 (genes listed for only part of it)]
1) GTP => Formamidopyrimidine nucleoside triphosphate. GTP + H2O <=> Formamidopyrimidine nucleoside triphosphate (R00428, EC 3.5.4.16). Catalysed by GTP cyclohydrolase IA: folE (BG04_1251), folE (BG04_3370).
2) Formamidopyrimidine nucleoside triphosphate => 2,5-Diaminopyrimidine nucleoside triphosphate. Formamidopyrimidine nucleoside triphosphate + H2O <=> 2,5-Diaminopyrimidine nucleoside triphosphate + Formate (R05046, EC 3.5.4.16). Catalysed by GTP cyclohydrolase IA: folE.
3) 2,5-Diaminopyrimidine nucleoside triphosphate <=> 2,5-Diamino-6-(5'-triphosphoryl-3',4'-trihydroxy-2'-oxopentyl)-amino-4-oxopyrimidine (R05048, EC 3.5.4.16). Catalysed by GTP cyclohydrolase IA: folE.
4) 2,5-Diamino-6-(5'-triphosphoryl-3',4'-trihydroxy-2'-oxopentyl)-amino-4-oxopyrimidine => 7,8-Dihydroneopterin 3'-triphosphate. 7,8-Dihydroneopterin 3'-triphosphate + H2O <=> 2,5-Diamino-6-(5'-triphosphoryl-3',4'-trihydroxy-2'-oxopentyl)-amino-4-oxopyrimidine (R04639, EC 3.5.4.16). Catalysed by GTP cyclohydrolase IA: folE.
5) 7,8-Dihydroneopterin 3'-triphosphate => Dihydroneopterin phosphate. Reaction R04638. No gene is listed for this step.
6) Dihydroneopterin phosphate => 7,8-Dihydroneopterin. Reaction R04621. No gene is listed for this step.
Alternative to steps 5-6: 7,8-Dihydroneopterin 3'-triphosphate => 7,8-Dihydroneopterin. 7,8-Dihydroneopterin 3'-triphosphate + 3 H2O <=> 7,8-Dihydroneopterin + 3 Orthophosphate (R04620, EC 3.1.3.1). Catalysed by alkaline phosphatase: BG04_3521, BG04_3806; alkaline phosphatase D: phoD (BG04_2088).
7) 7,8-Dihydroneopterin => 6-(Hydroxymethyl)-7,8-dihydropterin. 7,8-Dihydroneopterin <=> Glycolaldehyde + 6-(Hydroxymethyl)-7,8-dihydropterin (R03504, EC 4.1.2.25). Catalysed by 7,8-dihydroneopterin aldolase/epimerase/oxygenase: folB (BG04_2372).
8) 6-(Hydroxymethyl)-7,8-dihydropterin => 6-Hydroxymethyl-7,8-dihydropterin diphosphate. ATP + 6-(Hydroxymethyl)-7,8-dihydropterin <=> AMP + 6-Hydroxymethyl-7,8-dihydropterin diphosphate (R03503, EC 2.7.6.3). Catalysed by 2-amino-4-hydroxy-6-hydroxymethyldihydropteridine diphosphokinase: folK (BG04_2373).
9) From the product of step 7: 6-(Hydroxymethyl)-7,8-dihydropterin => Dihydropteroate. 6-(Hydroxymethyl)-7,8-dihydropterin + 4-Aminobenzoate <=> Dihydropteroate + H2O (R03066, EC 2.5.1.15). Catalysed by dihydropteroate synthase: folP (BG04_3117).
10) From the product of step 8: 6-Hydroxymethyl-7,8-dihydropterin diphosphate => Dihydropteroate. 6-Hydroxymethyl-7,8-dihydropterin diphosphate + 4-Aminobenzoate <=> Diphosphate + Dihydropteroate (R03067, EC 2.5.1.15). Catalysed by dihydropteroate synthase: folP.
11) Dihydropteroate => Dihydrofolate. ATP + Dihydropteroate + L-Glutamate <=> ADP + Orthophosphate + Dihydrofolate (R02237, EC 6.3.2.12, 6.3.2.17). Catalysed by dihydrofolate synthase / folylpolyglutamate synthase: folC (BG04_1668).
12) Dihydrofolate <=> Tetrahydrofolate. Tetrahydrofolate + NAD+ <=> Dihydrofolate + NADH + H+ (R00936, EC 1.5.1.3). Catalysed by dihydrofolate reductase: dfrD (BG04_5695), dfrA (BG04_976). Alternatively: Tetrahydrofolate + NADP+ <=> Dihydrofolate + NADPH + H+ (R00939, EC 1.5.1.3). Catalysed by dihydrofolate reductase: dfrD, dfrA.

[Reaction sequence 8]
1) UMP <=> UDP. ATP + UMP <=> ADP + UDP (R00158, EC 2.7.4.22). Catalysed by uridylate kinase: pyrH (BG04_1080).
2) UDP <=> UTP. ATP + UDP <=> ADP + UTP (R00156, EC 2.7.4.6). Catalysed by nucleoside-diphosphate kinase: ndk (BG04_1246).
3) UTP => CTP. ATP + UTP + Ammonia <=> ADP + Orthophosphate + CTP (R00571, EC 6.3.4.2). Catalysed by CTP synthase: pyrG (BG04_2172). Alternatively: ATP + UTP + L-Glutamine + H2O <=> ADP + Orthophosphate + CTP + L-Glutamate (R00573, EC 6.3.4.2). Catalysed by CTP synthase: pyrG.
4) CTP <=> CDP. ATP + CDP <=> ADP + CTP (R00570, EC 2.7.4.6). Catalysed by nucleoside-diphosphate kinase: ndk.

[Reaction sequence 9]
1) L-Aspartate => Iminoaspartate. L-Aspartate + Oxygen <=> Iminoaspartate + Hydrogen peroxide (R00481, EC 1.4.3.16). Catalysed by L-aspartate oxidase: nadB (BG04_1644).
2) Iminoaspartate => Quinolinate. Quinolinate + 2 H2O + Orthophosphate <=> Iminoaspartate + Glycerone phosphate (R04292, EC 2.5.1.72). Catalysed by quinolinate synthase: nadA (BG04_1642).
3) Quinolinate => Nicotinate D-ribonucleotide. Nicotinate D-ribonucleotide + Diphosphate + CO2 <=> Quinolinate + 5-Phospho-alpha-D-ribose 1-diphosphate (R03348, EC 2.4.2.19). Catalysed by nicotinate-nucleotide pyrophosphorylase (carboxylating): nadC (BG04_1643).
4) Nicotinate D-ribonucleotide => Deamino-NAD+. ATP + Nicotinate D-ribonucleotide <=> Diphosphate + Deamino-NAD+ (R03005, EC 2.7.7.18). Catalysed by nicotinate-nucleotide adenylyltransferase: nadD (BG04_1574), nadD (BG04_4516).
5) Deamino-NAD+ => NAD+. ATP + Deamino-NAD+ + Ammonia <=> AMP + Diphosphate + NAD+ (R00189, EC 6.3.1.5). Catalysed by NAD+ synthase: nadE (BG04_3538), nadE (BG04_4517).

[Reaction sequence 10]
1) L-Valine <=> 3-Methyl-2-oxobutanoic acid. L-Valine + 2-Oxoglutarate <=> 3-Methyl-2-oxobutanoic acid + L-Glutamate (R01214, EC 2.6.1.42). Catalysed by branched-chain amino acid aminotransferase: ilvE (BG04_4964).
2) 3-Methyl-2-oxobutanoic acid => 2-Dehydropantoate. 5,10-Methylenetetrahydrofolate + 3-Methyl-2-oxobutanoic acid + H2O <=> Tetrahydrofolate + 2-Dehydropantoate (R01226, EC 2.1.2.11). Catalysed by 3-methyl-2-oxobutanoate hydroxymethyltransferase: panB (BG04_3684).
3) 2-Dehydropantoate => (R)-Pantoate. (R)-Pantoate + NADP+ <=> 2-Dehydropantoate + NADPH + H+ (R02472, EC 1.1.1.169). Catalysed by 2-dehydropantoate 2-reductase: BG04_1205, BG04_4019, BG04_4307, BG04_520.
4) New starting compound: L-Aspartate => beta-Alanine. L-Aspartate <=> beta-Alanine + CO2 (R00489, EC 4.1.1.11). Catalysed by aspartate 1-decarboxylase: panD (BG04_3686).
5) (R)-Pantoate + beta-Alanine => Pantothenate. ATP + (R)-Pantoate + beta-Alanine <=> AMP + Diphosphate + Pantothenate (R02473, EC 6.3.2.1). Catalysed by pantoate--beta-alanine ligase: panC (BG04_3685).

[Reaction sequence 11]
1) Pantothenate => D-4'-Phosphopantothenate. ATP + Pantothenate <=> ADP + D-4'-Phosphopantothenate (R03018, EC 2.7.1.33). Catalysed by type III pantothenate kinase: coaX (BG04_2366).
2) D-4'-Phosphopantothenate => (R)-4'-Phosphopantothenoyl-L-cysteine. CTP + D-4'-Phosphopantothenate + L-Cysteine <=> CMP + Diphosphate + (R)-4'-Phosphopantothenoyl-L-cysteine (R04231, EC 6.3.2.5). Catalysed by phosphopantothenoylcysteine decarboxylase / phosphopantothenate---cysteine ligase: coaBC (BG04_1159).
3) (R)-4'-Phosphopantothenoyl-L-cysteine => Pantetheine 4'-phosphate. (R)-4'-Phosphopantothenoyl-L-cysteine <=> Pantetheine 4'-phosphate + CO2 (R03269, EC 4.1.1.36). Catalysed by phosphopantothenoylcysteine decarboxylase / phosphopantothenate---cysteine ligase: coaBC.
4) Pantetheine 4'-phosphate => Dephospho-CoA. ATP + Pantetheine 4'-phosphate <=> Diphosphate + Dephospho-CoA (R03035, EC 2.7.7.3). Catalysed by pantetheine-phosphate adenylyltransferase: coaD (BG04_1218).
5) Dephospho-CoA => CoA. ATP + Dephospho-CoA <=> ADP + CoA (R00130, EC 2.7.1.24). Catalysed by dephospho-CoA kinase: coaE (BG04_1752).

[Reaction sequence 12]
1) Pimeloyl-[acyl-carrier protein] => 8-Amino-7-oxononanoate. Pimeloyl-[acyl-carrier protein] + L-Alanine <=> 8-Amino-7-oxononanoate + Acyl-carrier protein + CO2 (R10124, EC 2.3.1.47). Catalysed by 8-amino-7-oxononanoate synthase: bioF (BG04_630).
2) New starting compound: Pimeloyl-CoA => 8-Amino-7-oxononanoate. Pimeloyl-CoA + L-Alanine <=> 8-Amino-7-oxononanoate + CoA + CO2 (R03210, EC 2.3.1.47). Catalysed by 8-amino-7-oxononanoate synthase: bioF.
3) 8-Amino-7-oxononanoate => 7,8-Diaminononanoate. S-Adenosyl-L-methionine + 8-Amino-7-oxononanoate <=> S-Adenosyl-4-methylthio-2-oxobutanoate + 7,8-Diaminononanoate (R03231, EC 2.6.1.62). Catalysed by adenosylmethionine---8-amino-7-oxononanoate aminotransferase: bioA (BG04_3124).
4) 7,8-Diaminononanoate => Dethiobiotin. ATP + 7,8-Diaminononanoate + CO2 <=> ADP + Orthophosphate + Dethiobiotin (R03182, EC 6.3.3.3). Catalysed by dethiobiotin synthetase: bioD (BG04_3123).
5) Dethiobiotin => Biotin. Dethiobiotin + Sulfur donor + 2 S-Adenosyl-L-methionine + 2 e- + 2 H+ <=> Biotin + 2 L-Methionine + 2 5'-Deoxyadenosine (R01078, EC 2.8.1.6). Catalysed by biotin synthase: bioB (BG04_2751).

[Reaction sequence 13]
1) GTP => (8S)-3',8-Cyclo-7,8-dihydroguanosine 5'-triphosphate. GTP + S-Adenosyl-L-methionine + Reduced acceptor <=> (8S)-3',8-Cyclo-7,8-dihydroguanosine 5'-triphosphate + 5'-Deoxyadenosine + L-Methionine + Acceptor (R09394, EC 4.1.99.22). Catalysed by GTP 3',8-cyclase: moaA (BG04_2028).
2) (8S)-3',8-Cyclo-7,8-dihydroguanosine 5'-triphosphate => Precursor Z. (8S)-3',8-Cyclo-7,8-dihydroguanosine 5'-triphosphate + H2O <=> Precursor Z + Diphosphate (R11372, EC 4.6.1.17). Catalysed by cyclic pyranopterin monophosphate synthase: moaC (BG04_711).
3) Precursor Z => Molybdopterin. Precursor Z + 2 Thiocarboxy-[sulfur-carrier protein] <=> Molybdopterin + 2 Sulfur-carrier protein (R09395, EC 2.8.1.12). Catalysed by molybdopterin synthase catalytic subunit: BG04_2023.
4) Molybdopterin => Adenylated molybdopterin. ATP + Molybdopterin <=> Diphosphate + Adenylated molybdopterin (R09726, EC 2.7.7.75). Catalysed by molybdopterin adenylyltransferase: moaB (BG04_712).
5) Adenylated molybdopterin => Molybdoenzyme molybdenum cofactor. Adenylated molybdopterin + Molybdate <=> Molybdoenzyme molybdenum cofactor + AMP + H2O (R09735, EC 2.10.1.1). Catalysed by molybdopterin molybdotransferase: BG04_2025, BG04_710.

[Reaction sequence 14]
1) IMP => N6-(1,2-Dicarboxyethyl)-AMP. GTP + IMP + L-Aspartate <=> GDP + Orthophosphate + N6-(1,2-Dicarboxyethyl)-AMP (R01135, EC 6.3.4.4). Catalysed by adenylosuccinate synthase: purA (BG04_2254).
2) N6-(1,2-Dicarboxyethyl)-AMP => AMP. N6-(1,2-Dicarboxyethyl)-AMP <=> Fumarate + AMP (R01083, EC 4.3.2.2). Catalysed by adenylosuccinate lyase: purB (BG04_2563).
3) AMP => ADP. ATP + AMP <=> 2 ADP (R00127, EC 2.7.4.3). Catalysed by adenylate kinase: adk (BG04_2431).
4) ADP => ATP. ATP + NDP <=> ADP + Nucleoside triphosphate (R00331, EC 2.7.4.6). Catalysed by nucleoside-diphosphate kinase: ndk.

This pathway is Biosynthesis of cofactors - Bacillus megaterium NBRC 15308 = ATCC 14581.
KEGG pathway bmeg01240
Class: Pathway map
